GCF_000203855.3_ASM20385v3_genomic (zimmmermann-kogadeeva-group/GEMsembler): limonene degradation IV (anaerobic)
Organism: an organism or community that the file does not name
23 reactions and 3 genes.

1. 2,5-dioxopentanoate:NADP+ 5-oxidoreductase, EC 1.2.1.3, 1.1.1.70
   H2O + NADP + 2,5-Dioxopentanoate <=> 2 H+ + NADPH + 2-Oxoglutarate  (cytosol)
   Genes: NC_004567.2_47266_48648 or NC_004567.2_2751340_2752707

2. Acetaldehyde:NAD+ oxidoreductase, EC 1.2.1.3, 1.1.1.70
   H2O + NAD + Acetaldehyde => 2 H+ + NADH + Acetate  (cytosol)
   Genes: NC_004567.2_47266_48648 or NC_004567.2_2751340_2752707

3. 3-aminopropanal:NAD+ oxidoreductase, EC 1.2.1.3, 1.1.1.70
   2 H+ + NADH + beta-Alanine <=> H2O + NAD + 3-Aminopropanal  (cytosol)
   Genes: NC_004567.2_47266_48648 or NC_004567.2_2751340_2752707

4. D-Glyceraldehyde:NAD+ oxidoreductase, EC 1.2.1.3, 1.1.1.70
   H2O + NAD + D-Glyceraldehyde => 2 H+ + NADH + Glycerate  (cytosol)
   Genes: NC_004567.2_47266_48648

5. 4-Aminobutyraldehyde:NAD+ oxidoreductase, EC 1.2.1.3, 1.1.1.70
   H2O + NADP + 4-Aminobutanal => 2 H+ + NADPH + GABA  (cytosol)
   Genes: NC_004567.2_47266_48648

6. 4-aminobutanal:NAD+ 1-oxidoreductase, EC 1.2.1.3, 1.1.1.70
   H2O + NAD + 4-Aminobutanal => 2 H+ + NADH + GABA  (cytosol)
   Genes: NC_004567.2_47266_48648 or NC_004567.2_2751334_2752689

7. Indole-3-acetaldehyde:NAD+ oxidoreductase, EC 1.2.1.3, 1.1.1.70
   H2O + NAD + Indoleacetaldehyde <=> 2 H+ + NADH + Indoleacetate  (cytosol)
   Genes: NC_004567.2_47266_48648

8. 2-Propyn-1-al:NAD+ oxidoreductase, EC 1.2.1.3, 1.1.1.70
   H2O + NAD + 2-Propyn-1-al <=> 2 H+ + NADH + Propynoate  (cytosol)
   Genes: NC_004567.2_47266_48648

9. D-Glucuronolactone:NAD+ oxidoreductase, EC 1.2.1.3, 1.1.1.70
   2 H2O + NAD + Glucurone => 3 H+ + NADH + D-Glucarate  (cytosol)
   Genes: NC_004567.2_47266_48648

10. 4-Trimethylammoniobutanal:NAD+ 1-oxidoreductase, EC 1.2.1.3, 1.1.1.70
   H2O + NAD + 4-Trimethylammoniobutanal <=> 2 H+ + NADH + gamma-butyrobetaine  (cytosol)
   Genes: NC_004567.2_47266_48648 or NC_004567.2_2751340_2752707

11. 3,4-Dihydroxyphenylacetaldehyde:NAD+ oxidoreductase, EC 1.2.1.3, 1.1.1.70
   H2O + NAD + Protocatechuatealdehyde <=> 2 H+ + NADH + Homoprotocatechuate  (cytosol)
   Genes: NC_004567.2_47266_48648

12. (S)-Methylmalonate semialdehyde:NAD+ oxidoreductase, EC 1.2.1.3, 1.1.1.70
   H2O + NAD + 3-Oxo-2-methylpropanoate <=> 2 H+ + NADH + Methylmalonate  (cytosol)
   Genes: NC_004567.2_47266_48648

13. Imidazole acetaldehyde:NAD+ oxidoreductase, EC 1.2.1.3, 1.1.1.70
   H2O + NAD + Imidazole acetaldehyde <=> 2 H+ + NADH + 4-Imidazoleacetate  (cytosol)
   Genes: NC_004567.2_47266_48648

14. 3alpha,7alpha-Dihydroxy-5beta-cholestan-26-al:NAD+ oxidoreductase, EC 1.2.1.3, 1.1.1.70
   H2O + NAD + 3alpha,7alpha-Dihydroxy-5beta-cholestan-26-al <=> 2 H+ + NADH + 3alpha,7alpha-Dihydroxy-5beta-cholestanate  (cytosol)
   Genes: NC_004567.2_47266_48648

15. 3,4-Dihydroxymandelaldehyde:NAD+ oxidoreductase, EC 1.2.1.3, 1.1.1.70
   H2O + NAD + 3,4-Dihydroxymandelaldehyde <=> 2 H+ + NADH + Dihydroxymandelic acid  (cytosol)
   Genes: NC_004567.2_47266_48648 or NC_004567.2_2751340_2752707

16. 3-Methoxy-4-hydroxyphenylglycolaldehyde:NAD+ oxidoreductase, EC 1.2.1.3, 1.1.1.70
   H2O + NAD + 3-Methoxy-4-hydroxyphenylglycolaldehyde <=> 2 H+ + NADH + Vanillylmandelic acid  (cytosol)
   Genes: NC_004567.2_47266_48648 or NC_004567.2_2751340_2752707

17. 5-Hydroxyindoleacetaldehyde:NAD+ oxidoreductase, EC 1.2.1.3, 1.1.1.70
   H2O + NAD + 5-Hydroxyindoleacetaldehyde <=> 2 H+ + NADH + 5-Hydroxyindoleacetate  (cytosol)
   Genes: NC_004567.2_47266_48648

18. N4-Acetylaminobutanal:NAD+ oxidoreductase, EC 1.2.1.3, 1.1.1.70
   H2O + NAD + N4-Acetylaminobutanal <=> 2 H+ + NADH + 4-Acetamidobutanoate  (cytosol)
   Genes: NC_004567.2_47266_48648

19. Chloroacetaldehyde:NAD+ oxidoreductase, EC 1.2.1.3, 1.1.1.70
   H2O + NAD + 2-Chloroethanal <=> 2 H+ + NADH + Chloroacetic acid  (cytosol)
   Genes: NC_004567.2_47266_48648

20. Aldehyde:NAD+ oxidoreductase, EC 1.2.1.3, 1.1.1.70
   H2O + NAD + Perillaldehyde <=> 2 H+ + NADH + Perillic acid  (cytosol)
   Genes: NC_004567.2_47266_48648

21. 1-octanal dehydrogenase (NAD+), EC 1.2.1.3, 1.1.1.70
   H2O + NAD + octanal <=> 2 H+ + NADH + octanoate  (cytosol)
   Genes: NC_004567.2_47266_48648

22. fatty aldehyde dehydrogenase, EC 1.2.1.3, 1.1.1.70
   H2O + NAD + 1-Octanal <=> 2 H+ + NADH + octanoate  (cytosol)
   Genes: NC_004567.2_47266_48648

23. 3-Butyn-1-al:NAD+ oxidoreductase, EC 1.2.1.3, 1.1.1.70
   H2O + NAD + 3-Butyn-1-al <=> 2 H+ + NADH + 3-Butynoate  (cytosol)
   Genes: NC_004567.2_47266_48648